Path2Models BMID000000141123: Phosphonate and phosphinate metabolism
Organism: Geobacillus sp. (strain C56-T3)
1 reaction and 1 gene.
The model assigns no subsystems; reactions are grouped by the KEGG pathway of their KEGG reaction, so a group may be only a fragment of its pathway. Arrows are two-way because the pipeline did not curate directions.

1. acetyl-CoA:demethylphosphinothricin N-acetyltransferase, EC 2.3.1.-
   H(+) + CoA + N-acetyl demethylphosphinothricin <=> acetyl-CoA(4-) + demethyl-phosphinothricin  (intracellular)
   Genes: GC56T3_0584
   KEGG R08871